Organism: Bos taurus
Category: Metabolite Pathway / Metabolic
Propagated by homology from SMP0015660

Summary
Phosphatidylethanolamines (PE) are a class of phospholipids that incorporate a phosphoric acid headgroup into a diacylglycerol backbone. They are the second most abundant phospholipid in eukaryotic cell membranes, and contrary to phosphatidylcholine, it is concentrated with phosphatidylserine in the cell membrane's inner leaflet. In the visualization, all enzymes that are dark green in colour are membrane-localized. The first pathway synthesizes phosphatidylethanolamine from ethanolamine via the Kennedy pathway. First, the cytosol-localized enzyme choline/ethanolamine kinase catalyzes the conversion of choline into phosphocholine. Second, choline-phosphate cytidylyltransferase, localized to the endoplasmic reticulum membrane, catalyzes the conversion of phosphocholine to CDP-choline. Last, choline/ethanolaminephosphotransferase catalyzes phosphatidylcholine biosynthesis from CDP-choline. It requires either magnesium or manganese ions as cofactors. Phosphatidylethanolamine is also synthesized from phosphatidylserine at the mitochondrial inner membrane by phosphatidylserine decarboxylase. Phosphatidylserine, itself, is synthesized using a base-exchange reaction with phosphatidylcholine. This reaction is catalyzed by phosphatidylserine synthase which is located in the endoplasmic reticulum membrane.

Steps
1. Ethanolamine + Adenosine triphosphate => Adenosine diphosphate + Hydrogen Ion + O-Phosphoethanolamine; enzyme: Choline kinase alpha (CHKA); EC 2.7.1.82
2. Cytidine triphosphate + O-Phosphoethanolamine => CDP-Ethanolamine + Pyrophosphate; enzyme: Ethanolamine-phosphate cytidylyltransferase (PCYT2); EC 2.7.7.14
3. CDP-Ethanolamine + DG(22:0/22:5(7Z,10Z,13Z,16Z,19Z)/0:0) => Cytidine monophosphate + PE(22:0/22:5(7Z,10Z,13Z,16Z,19Z)); enzyme: Ethanolaminephosphotransferase 1 (SELENOI)
4. Transport: PE(22:0/22:5(7Z,10Z,13Z,16Z,19Z)) [Endoplasmic Reticulum Membrane] => PE(22:0/22:5(7Z,10Z,13Z,16Z,19Z)) [Mitochondrial Inner Membrane]
5. PC(22:0/22:5(7Z,10Z,13Z,16Z,19Z)) + L-Serine => PS(22:0/22:5(7Z,10Z,13Z,16Z,19Z)) + Choline; enzyme: Phosphatidylserine synthase 1 (PTDSS1); EC 2.7.8.-
6. Transport: PS(22:0/22:5(7Z,10Z,13Z,16Z,19Z)) [Endoplasmic Reticulum Membrane] => PS(22:0/22:5(7Z,10Z,13Z,16Z,19Z)) [Mitochondrial Inner Membrane]
7. PS(22:0/22:5(7Z,10Z,13Z,16Z,19Z)) => PE(22:0/22:5(7Z,10Z,13Z,16Z,19Z)) + Carbon dioxide; enzyme: Phosphatidylserine decarboxylase proenzyme, mitochondrial (PISD)

Linked pathways
Phosphatidylcholine Biosynthesis via PC(22:0/22:5(7Z,10Z,13Z,16Z,19Z))

Proteins
Phosphatidylserine decarboxylase proenzyme, mitochondrial (PISD, Q58DH2); Ethanolamine-phosphate cytidylyltransferase (PCYT2, Q5EA75); Choline kinase alpha (CHKA, F1MI39); Phosphatidylserine synthase 1 (PTDSS1, Q2KHY9); Ethanolaminephosphotransferase 1 (SELENOI, Q17QM4)

Metabolites
Adenosine diphosphate; Adenosine triphosphate; CDP-Ethanolamine; Carbon dioxide; Choline; Cytidine monophosphate; Cytidine triphosphate; DG(22:0/22:5(7Z,10Z,13Z,16Z,19Z)/0:0); Ethanolamine; Hydrogen Ion; L-Serine; O-Phosphoethanolamine; PC(22:0/22:5(7Z,10Z,13Z,16Z,19Z)); PE(22:0/22:5(7Z,10Z,13Z,16Z,19Z)); PS(22:0/22:5(7Z,10Z,13Z,16Z,19Z)); Pyrophosphate

References
PMID 19393038, PMID 16305752, PMID 6859873

Pathway: Phosphatidylethanolamine Biosynthesis PE(22:0/22:5(7Z,10Z,13Z,16Z,19Z)) (SMP0082634, PW083652)